S1SBMLmodel (MolecularBioinformatics/NAD-GSMM): FA metabolism
Organism: Homo sapiens
23 reactions and 9 genes.

- H2O + Palmitoyl-CoA + Ubiquinone → (S)-3-Hydroxyhexadecanoyl-CoA + Ubiquinol in the unknownCompartment2. ACADLC16 MitoCore Palmitoyl-CoA + Q --> trans-Hexadec-2-enoyl-CoA + QH2 (EC 1.3.8.8, 1.5.5.1), encoded by ACADL and ETFDH.
- (S)-3-Hydroxyhexadecanoyl-CoA + CoA + H2O + NAD ⇌ Acetyl-CoA + H + NADH + Tetradecanoyl-CoA in the unknownCompartment2. MTPC16 MitoCore trans-Hexadec-2-enoyl-CoA + H2O + NAD+ + CoA -> Tetradecanoyl-CoA + NADH + Acetyl-CoA (EC 4.2.1.74, 1.1.1.211, 2.3.1.16), encoded by HADHA and HADHB.
- trans-Tetradec-2-enoyl-CoA + CoA + H2O + NAD ⇌ Acetyl-CoA + Lauroyl-CoA + H + NADH in the unknownCompartment2. MTPC14 MitoCore trans-Hexadec-2-enoyl-CoA + H2O + NAD+ + CoA -> Lauroyl-CoA + NADH + Acetyl-CoA (EC 4.2.1.74, 1.1.1.211, 2.3.1.16), encoded by HADHA and HADHB.
- Acetyl-CoA + Decanoyl-CoA ⇌ 3-Oxododecanoyl-CoA + CoA in the unknownCompartment2. r0724 Decanoyl-CoA + Acetyl-CoA --> CoA + 3-Oxododecanoyl-CoA (EC 2.3.1.16), encoded by ACAA2.
- (S)-3-Hydroxydodecanoyl-CoA + NAD ⇌ 3-Oxododecanoyl-CoA + H + NADH in the unknownCompartment2. r0722 (S)-3-Hydroxydodecanoyl-CoA + NAD+ --> 3-Oxododecanoyl-CoA + NADH + H+ (EC 1.1.1.35), encoded by HADH.
- Acetyl-CoA + Octanoyl-CoA ⇌ 3-Oxodecanoyl-CoA + CoA in the unknownCompartment2. r0634 Octanoyl-CoA + Acetyl-CoA --> CoA + 3-Oxodecanoyl-CoA (EC 2.3.1.16), encoded by ACAA2.
- (S)-Hydroxydecanoyl-CoA + NAD ⇌ 3-Oxodecanoyl-CoA + H + NADH in the unknownCompartment2. r0726 (S)-Hydroxydecanoyl-CoA + NAD+ --> 3-Oxodecanoyl-CoA + NADH + H+ (EC 1.1.1.35), encoded by HADH.
- CoA + 3-Oxooctanoyl-CoA ⇌ Acetyl-CoA + Hexanoyl-CoA in the unknownCompartment2. r0732 CoA + 3-Oxooctanoyl-CoA  --> Hexanoyl-CoA + Acetyl-CoA (EC 2.3.1.16), encoded by ACAA2.
- Hexanoyl-CoA + Ubiquinone → trans-Hex-2-enoyl-CoA + Ubiquinol in the unknownCompartment2. r1450 Hexanoyl-CoA + Q --> trans-Hex-2-enoyl-CoA + QH2 (EC 1.3.8.7, 1.5.5.1), encoded by ACADM and ETFDH.
- H2O + trans-Hex-2-enoyl-CoA ⇌ (S)-Hydroxyhexanoyl-CoA in the unknownCompartment2. r0734 trans-Hex-2-enoyl-CoA + H2O --> (S)-Hydroxyhexanoyl-CoA (EC 4.2.1.17), encoded by ECHS1.
- (S)-Hydroxyhexanoyl-CoA + NAD ⇌ H + 3-Oxohexanoyl-CoA + NADH in the unknownCompartment2. r0733 (S)-Hydroxyhexanoyl-CoA + NAD+ --> 3-Oxohexanoyl-CoA + NADH + H+ (EC 1.1.1.35), encoded by HADH.
- CoA + 3-Oxohexanoyl-CoA ⇌ Acetyl-CoA + Butanoyl-CoA in the unknownCompartment2. r0287 CoA + 3-Oxohexanoyl-CoA --> Acetyl-CoA + Butanoyl-CoA (EC 2.3.1.16), encoded by ACAA2.
- Butanoyl-CoA + Ubiquinone → Crotonoyl-CoA + Ubiquinol in the unknownCompartment2. r1446 Butanoyl-CoA + Q --> QH2 + Crotonoyl-CoA (EC 1.3.8.1, 1.5.5.1), encoded by ACADS and ETFDH.
- (S)-3-Hydroxybutanoyl-CoA ⇌ Crotonoyl-CoA + H2O in the unknownCompartment2. ECOAH1m (S)-3-Hydroxybutanoyl-CoA --> Crotonoyl-CoA + H2O (EC 4.2.1.17), encoded by ECHS1.
- Lauroyl-CoA + Ubiquinone → 2-trans-Dodecenoyl-CoA + Ubiquinol in the unknownCompartment2. r1447 Lauroyl-CoA + Q --> 2-trans-Dodecenoyl-CoA + QH2 (EC 1.3.8.7, 1.5.5.1), encoded by ACADM and ETFDH.
- (S)-3-Hydroxydodecanoyl-CoA ⇌ 2-trans-Dodecenoyl-CoA + H2O in the unknownCompartment2. r0660 (S)-3-Hydroxydodecanoyl-CoA --> 2-trans-Dodecenoyl-CoA + H2O (EC 4.2.1.17), encoded by ECHS1.
- H2O + Ubiquinone + Tetradecanoyl-CoA → trans-Tetradec-2-enoyl-CoA + Ubiquinol in the unknownCompartment2. ACADLC14 MitoCore Tetradecanoyl-CoA + Q --> trans-Tetradec-2-enoyl-CoA + QH2 (EC 1.3.8.8, 1.5.5.1), encoded by ACADL and ETFDH.
- Decanoyl-CoA + Ubiquinone → trans-Dec-2-enoyl-CoA + Ubiquinol in the unknownCompartment2. r1451 Decanoyl-CoA + Q -->trans-Dec-2-enoyl-CoA + QH2 (EC 1.3.8.7, 1.5.5.1), encoded by ACADM and ETFDH.
- (S)-Hydroxydecanoyl-CoA ⇌ trans-Dec-2-enoyl-CoA + H2O in the unknownCompartment2. r0728 (S)-Hydroxydecanoyl-CoA --> trans-Dec-2-enoyl-CoA + H2O (EC 4.2.1.17), encoded by ECHS1.
- Octanoyl-CoA + Ubiquinone → trans-Oct-2-enoyl-CoA + Ubiquinol in the unknownCompartment2. r1448 Octanoyl-CoA + Q --> trans-Oct-2-enoyl-CoA + QH2 (EC 1.3.8.7, 1.5.5.1), encoded by ACADM and ETFDH.
- H2O + trans-Oct-2-enoyl-CoA ⇌ (S)-3-Hydroxyoctanoyl-CoA in the unknownCompartment2. r0731 trans-Oct-2-enoyl-CoA + H2O --> (S)-Hydroxyoctanoyl-CoA (EC 4.2.1.17), encoded by ECHS1.
- (S)-3-Hydroxyoctanoyl-CoA + NAD ⇌ H + 3-Oxooctanoyl-CoA + NADH in the unknownCompartment2. r0730 (S)-Hydroxyoctanoyl-CoA + NAD+ --> 3-Oxooctanoyl-CoA + NADH + H+ (EC 1.1.1.35), encoded by HADH.
- Acetoacetyl-CoA + H + NADH ⇌ (S)-3-Hydroxybutanoyl-CoA + NAD in the unknownCompartment2. HACD1m Acetoacetyl-CoA + NADH + H+ --> (S)-3-Hydroxybutanoyl-CoA + NAD+ (EC 1.1.1.35), encoded by HADH.